Novobiocin biosynthesis in Pseudomonas putida HB3267
Subsystem of Path2Models BMID000000142184, a genome-scale metabolic model of Pseudomonas putida HB3267. It holds 1 reaction and 3 genes.
The model assigns no subsystems; reactions are grouped by the KEGG pathway of their KEGG reaction, so a group may be only a fragment of its pathway. Arrows are two-way because the pipeline did not curate directions.

- 2-oxoglutarate + L-tyrosine zwitterion <=> 3-(4-hydroxyphenyl)pyruvate + L-glutamate in the intracellular. L-tyrosine:2-oxoglutarate aminotransferase (EC 2.6.1.1, 2.6.1.5, 2.6.1.57, 2.6.1.9), encoded by B479_05140 or B479_07550 or B479_15335.

Genes: B479_05140, B479_07550, B479_15335